One subsystem of AGORA2 Escherichia coli O83 H1 str NRG 857C, a genome-scale metabolic model of Escherichia coli O83 H1 str NRG 857C, version 2.01: 10 reactions and 15 genes.

1. glutamate racemase, EC 5.1.1.3
   D-Glutamate <-> L-glutamate  (cytosol)
   Genes: 685038.3.4048.peg
   MetaNetX MNXR31606

2. 4-aminobutyrate transaminase, EC 2.6.1.19
   4-Aminobutanoate + 2-Oxoglutarate <-> L-glutamate + Succinic semialdehyde  (cytosol)
   Genes: NRG857_13030 or NRG857_06685
   MetaNetX MNXR30569

3. L-Alanine Transaminase, EC 2.6.1.2
   2-Oxoglutarate + L-alanine <-> L-glutamate + Pyruvate  (cytosol)
   Genes: 685038.3.2352.peg
   Rhea 19456; KEGG R00258; MetaNetX MNXR95698

4. Glutamine Synthetase, EC 6.3.1.2
   ATP + L-glutamate + Ammonium -> ADP + L-glutamine + proton + hydrogenphosphate  (cytosol)
   Genes: 685038.3.3939_18.peg
   Rhea 16172; KEGG R00253; MetaNetX MNXR100024

5. glutaminase, EC 1.4.1.13, 1.4.7.1, 3.5.1.2, 3.5.1.38, 4.3.3.6, 6.3.4.2, 6.3.5.2, 6.3.5.4, 6.3.5.5
   L-glutamine + Water -> L-glutamate + Ammonium  (cytosol)
   Genes: 685038.3.1519.peg or 685038.3.464.peg
   Rhea 15892; KEGG R00256; MetaNetX MNXR100030

6. Glutamate Decarboxylase, EC 4.1.1.15
   L-glutamate + proton -> 4-Aminobutanoate + Carbon dioxide  (cytosol)
   Genes: NRG857_17475 or NRG857_07375
   Rhea 17788; KEGG R00261; MetaNetX MNXR95942

7. L-Glutamate:NADP+ oxidoreductase (transaminating), EC 1.4.1.13
   2 L-glutamate + Nicotinamide adenine dinucleotide phosphate <-> 2-Oxoglutarate + L-glutamine + proton + Nicotinamide adenine dinucleotide phosphate - reduced  (cytosol)
   Genes: (NRG857_15935 or NRG857_12970) and NRG857_15930
   MetaNetX MNXR31609

8. glutamate synthase (NADH2), EC 1.4.1.13
   2-Oxoglutarate + L-glutamine + proton + Nicotinamide adenine dinucleotide - reduced -> 2 L-glutamate + Nicotinamide adenine dinucleotide  (cytosol)
   Genes: 685038.3.3252_1.peg or 685038.3.3253_2.peg
   MetaNetX MNXR31608

9. 1-pyrroline-5-carboxylate dehydrogenase, EC 1.5.1.12
   1-Pyrroline-5-carboxylate + 2 Water + Nicotinamide adenine dinucleotide -> L-glutamate + proton + Nicotinamide adenine dinucleotide - reduced  (cytosol)
   Genes: NRG857_04915
   MetaNetX MNXR69619

10. 1-pyrroline-5-carboxylate dehydrogenase, EC 1.5.1.12
   L-Glutamate 5-semialdehyde + Water + Nicotinamide adenine dinucleotide -> L-glutamate + 2 proton + Nicotinamide adenine dinucleotide - reduced  (cytosol)
   Genes: NRG857_04915
   MetaNetX MNXR32297

Genes: NRG857_13030, NRG857_06685, 685038.3.2352.peg, 685038.3.3939_18.peg, NRG857_17475, NRG857_07375, 685038.3.1519.peg, 685038.3.464.peg, NRG857_15935, NRG857_12970, NRG857_15930, 685038.3.4048.peg, 685038.3.3252_1.peg, 685038.3.3253_2.peg, NRG857_04915

Subsystem: Glutamate metabolism